AGORA2 Lactobacillus rhamnosus Lc 705: Peptide metabolism
Organism: Lactobacillus rhamnosus Lc 705
18 reactions and 3 genes.
Reactions are grouped by the subsystem they have in other AGORA2 strains.

reaction | equation | compartment | EC | gene rule | PMID
ALAASP1c: Hydrolysis of L-alanyl-L-aspartate | L-alanyl-L-aspartate + H2O ⇌ L-alanine + L-aspartate | cytoplasm | 3.4.11.23 | LC705_RS05420 or LC705_RS01585 or LC705_RS08010 | -
ALAGLN1c: Hydrolysis of L-alanyl-L-glutamine | L-alanyl-L-glutamine + H2O ⇌ L-alanine + L-glutamine | cytoplasm | 3.4.11.23 | LC705_RS05420 or LC705_RS01585 or LC705_RS08010 | -
ALAGLU1c: Hydrolysis of L-alanyl-L-glutamate | L-alanyl-L-glutamate + H2O ⇌ L-alanine + L-glutamate | cytoplasm | 3.4.11.23 | LC705_RS05420 or LC705_RS01585 or LC705_RS08010 | -
ALAGLY1c: Hydrolysis of L-alanylglycine | L-alanylglycine + H2O ⇌ L-alanine + Glycine | cytoplasm | 3.4.11.23 | LC705_RS05420 or LC705_RS08010 or LC705_RS01585 | -
ALAHIS1c: Hydrolysis of L-alanyl-L-histidine | L-alanyl-L-histidine + H2O ⇌ L-alanine + L-histidine | cytoplasm | 3.4.11.23 | LC705_RS05420 or LC705_RS01585 or LC705_RS08010 | -
ALALEU1c: Hydrolysis of L-alanyl-L-leucine | L-alanyl-L-leucine + H2O ⇌ L-alanine + L-leucine | cytoplasm | 3.4.11.23 | LC705_RS05420 or LC705_RS08010 or LC705_RS01585 | -
ALATHR1c: Hydrolysis of L-alanyl-L-threonine | L-alanyl-L-threonine + H2O ⇌ L-alanine + L-threonine | cytoplasm | 3.4.11.23 | LC705_RS05420 or LC705_RS01585 or LC705_RS08010 | -
METALA1c: Hydrolysis of L-methionyl-L-alanine | H2O + L-methionyl-L-alanine ⇌ L-alanine + L-methionine | cytoplasm | 3.4.11.23 | LC705_RS05420 or LC705_RS01585 or LC705_RS08010 | -
GLYMET1c: Hydrolysis of Glycyl-L-methionine | Glycyl-L-methionine + H2O ⇌ Glycine + L-methionine | cytoplasm | 3.4.11.23 | LC705_RS05420 or LC705_RS08010 or LC705_RS01585 | -
GLYASN1c: Hydrolysis of Glycyl-L-asparagine | Glycyl-L-asparagine + H2O ⇌ L-asparagine + Glycine | cytoplasm | 3.4.11.23 | LC705_RS05420 or LC705_RS08010 or LC705_RS01585 | -
GLYASP1c: Hydrolysis of Glycyl-L-aspartate | Glycyl-L-aspartate + H2O ⇌ L-aspartate + Glycine | cytoplasm | 3.4.11.23 | LC705_RS05420 or LC705_RS01585 or LC705_RS08010 | -
GLYGLN1c: Hydrolysis of Glycyl-L-glutamine | Glycyl-L-glutamine + H2O ⇌ L-glutamine + Glycine | cytoplasm | 3.4.11.23 | LC705_RS05420 or LC705_RS01585 or LC705_RS08010 | -
GLYGLU1c: Hydrolysis of Glycyl-L-glutamate | Glycyl-L-glutamate + H2O ⇌ L-glutamate + Glycine | cytoplasm | 3.4.11.23 | LC705_RS05420 or LC705_RS01585 or LC705_RS08010 | -
GLYLEUHYDROc: Hydrolysis of Glycylleucine | Glycylleucine + H2O ⇌ Glycine + L-leucine | cytoplasm | 3.4.11.2 | LC705_RS05420 or LC705_RS01585 or LC705_RS08010 | -
GLYPHEHYc: Hydrolysis of Glycylphenylalanine | Glycylphenylalanine + H2O ⇌ Glycine + L-phenylalanine | cytoplasm | 3.4.11.2 | LC705_RS05420 or LC705_RS01585 or LC705_RS08010 | -
GLYPROPRO1c: Hydrolysis of Prolylglycine | Glycylproline + H2O ⇌ Glycine + L-proline | cytoplasm | 3.4.13.18 | LC705_RS05420 or LC705_RS01585 or LC705_RS08010 | -
GLYTYR1c: Hydrolysis of Glycyl-L-tyrosine | Glycyl-L-tyrosine + H2O ⇌ Glycine + L-tyrosine | cytoplasm | 3.4.11.23 | LC705_RS05420 or LC705_RS08010 or LC705_RS01585 | -
AMPTASEGC: Gly-Cys aminopeptidase | Gly-Cys + H2O → L-cysteine + Glycine | cytoplasm | - | LC705_RS05420 or LC705_RS01585 or LC705_RS08010 | -